One subsystem of AGORA2 Escherichia coli PA24, a genome-scale metabolic model of Escherichia coli PA24, version 2.01: 1129 reactions (part 5 of 6).

reaction | equation | compartment | EC | gene rule | PMID
mannitol transport via PEP:Pyr PTS, periplasmatic | D-Mannitol [periplasm] + Phosphoenolpyruvate [cytosol] -> D-Mannitol 1-phosphate [cytosol] + Pyruvate [cytosol] | several | - | - | -
3-(n-Morpholino)Propanesulfonic Acid diffusion extracellular to periplasm | 3-(n-Morpholino)Propanesulfonic Acid [extracellular space] <-> 3-(n-Morpholino)Propanesulfonic Acid [periplasm] | several | - | - | -
MOPS transport via ABC system, periplasmatic | ATP [cytosol] + Water [cytosol] + 3-(n-Morpholino)Propanesulfonic Acid [periplasm] -> ADP [cytosol] + proton [cytosol] + 3-(n-Morpholino)Propanesulfonic Acid [cytosol] + hydrogenphosphate [cytosol] | several | - | - | -
Menaquinone 7 secretion, periplasmatic | Menaquinone 7 [cytosol] -> Menaquinone 7 [periplasm] | several | - | - | -
Menaquinone 7 diffusion extracellular to periplasm | Menaquinone 7 [extracellular space] <-> Menaquinone 7 [periplasm] | several | - | - | -
Morphine 3-Glucuronide diffusion extracellular to periplasm | Morphine 3-Glucuronide [extracellular space] <-> Morphine 3-Glucuronide [periplasm] | several | - | - | -
Glucuronate transport in via proton symport Morphine 3-Glucuronide, periplasmatic | proton [periplasm] + Morphine 3-Glucuronide [periplasm] -> proton [cytosol] + Morphine 3-Glucuronide [cytosol] | several | - | - | -
Morphine 6-Glucuronide diffusion extracellular to periplasm | Morphine 6-Glucuronide [extracellular space] <-> Morphine 6-Glucuronide [periplasm] | several | - | - | -
Glucuronate transport in via proton symport Morphine 6-Glucuronide, periplasmatic | proton [periplasm] + Morphine 6-Glucuronide [periplasm] -> proton [cytosol] + Morphine 6-Glucuronide [cytosol] | several | - | - | -
beta-glucuronidase reaction product export Morphine, periplasmatic | Morphine [cytosol] -> Morphine [periplasm] | several | - | - | -
Morphine diffusion extracellular to periplasm | Morphine [extracellular space] <-> Morphine [periplasm] | several | - | - | -
methanesulfonate diffusion extracellular to periplasm | methanesulfonate [extracellular space] <-> methanesulfonate [periplasm] | several | - | - | -
methanesulfonate transport via ABC system (periplasm), periplasmatic | ATP [cytosol] + Water [cytosol] + methanesulfonate [periplasm] -> ADP [cytosol] + proton [cytosol] + methanesulfonate [cytosol] + hydrogenphosphate [cytosol] | several | - | - | -
Transport of Thf, Extracellular , periplasmatic | 5-Methyltetrahydrofolate [cytosol] -> 5-Methyltetrahydrofolate [periplasm] | several | - | - | -
Metronidazole Beta-D-Glucuronide diffusion extracellular to periplasm | Metronidazole Beta-D-Glucuronide [extracellular space] <-> Metronidazole Beta-D-Glucuronide [periplasm] | several | - | - | -
Glucuronate transport in via proton symport Metronidazole Beta-D-Glucuronide, periplasmatic | proton [periplasm] + Metronidazole Beta-D-Glucuronide [periplasm] -> proton [cytosol] + Metronidazole Beta-D-Glucuronide [cytosol] | several | - | - | -
beta-glucuronidase reaction product export Metronidazole, periplasmatic | Metronidazole [cytosol] -> Metronidazole [periplasm] | several | - | - | -
Metronidazole diffusion extracellular to periplasm | Metronidazole [extracellular space] <-> Metronidazole [periplasm] | several | - | - | -
Sodium diffusion extracellular to periplasm | Sodium [extracellular space] <-> Sodium [periplasm] | several | - | - | -
Nicotinic acid transport by proton symport reversible, periplasmatic | proton [cytosol] + Nicotinate [cytosol] <-> proton [periplasm] + Nicotinate [periplasm] | several | - | - | -
Nicotinate diffusion extracellular to periplasm | Nicotinate [extracellular space] <-> Nicotinate [periplasm] | several | - | - | -
Sodium Proton Antiporter (H:Na Is 1:1), periplasmatic | proton [periplasm] + Sodium [cytosol] <-> proton [cytosol] + Sodium [periplasm] | several | - | - | -
Nicotinamide transport by proton symport reversible, periplasmatic | proton [cytosol] + Nicotinamide [cytosol] <-> proton [periplasm] + Nicotinamide [periplasm] | several | - | - | -
Nicotinamide diffusion extracellular to periplasm | Nicotinamide [extracellular space] <-> Nicotinamide [periplasm] | several | - | - | -
Nitrosochloramphenicol diffusion extracellular to periplasm | Nitrosochloramphenicol [extracellular space] <-> Nitrosochloramphenicol [periplasm] | several | - | - | -
Transport of Ammonium ion, periplasmatic | Ammonium [periplasm] <-> Ammonium [cytosol] | several | - | - | -
Ammonium diffusion extracellular to periplasm | Ammonium [extracellular space] <-> Ammonium [periplasm] | several | - | - | -
NMN diffusion extracellular to periplasm | NMN [extracellular space] <-> NMN [periplasm] | several | - | - | -
NMN permease, periplasmatic | NMN [periplasm] -> NMN [cytosol] | several | - | - | -
Nitrite diffusion extracellular to periplasm | Nitrite [extracellular space] <-> Nitrite [periplasm] | several | - | - | -
nitrite transport in via proton symport, irreversible, periplasmatic | proton [periplasm] + Nitrite [periplasm] -> proton [cytosol] + Nitrite [cytosol] | several | - | - | -
nitrate transport in via nitrite antiport, periplasmatic | Nitrite [cytosol] + Nitrate [periplasm] -> Nitrite [periplasm] + Nitrate [cytosol] | several | - | - | -
Nitrate diffusion extracellular to periplasm | Nitrate [extracellular space] <-> Nitrate [periplasm] | several | - | - | -
nitrate transport via ABC system, periplasmatic | ATP [cytosol] + Water [cytosol] + Nitrate [periplasm] -> ADP [cytosol] + proton [cytosol] + Nitrate [cytosol] + hydrogenphosphate [cytosol] | several | 3.6.3.26 | - | -
Nisoldipine (M5) Glucuronide diffusion extracellular to periplasm | Nisoldipine (M5) Glucuronide [extracellular space] <-> Nisoldipine (M5) Glucuronide [periplasm] | several | - | - | -
Glucuronate transport in via proton symport Nisoldipine (M5) Glucuronide, periplasmatic | proton [periplasm] + Nisoldipine (M5) Glucuronide [periplasm] -> proton [cytosol] + Nisoldipine (M5) Glucuronide [cytosol] | several | - | - | -
beta-glucuronidase reaction product export Nisoldipine (M5), periplasmatic | Nisoldipine (M5) [cytosol] -> Nisoldipine (M5) [periplasm] | several | - | - | -
Nisoldipine (M5) diffusion extracellular to periplasm | Nisoldipine (M5) [extracellular space] <-> Nisoldipine (M5) [periplasm] | several | - | - | -
Norverapamil Glucuronide diffusion extracellular to periplasm | Norverapamil Glucuronide [extracellular space] <-> Norverapamil Glucuronide [periplasm] | several | - | - | -
Glucuronate transport in via proton symport Norverapamil Glucuronide, periplasmatic | proton [periplasm] + Norverapamil Glucuronide [periplasm] -> proton [cytosol] + Norverapamil Glucuronide [cytosol] | several | - | - | -
Norverapamil diffusion extracellular to periplasm | Norverapamil [extracellular space] <-> Norverapamil [periplasm] | several | - | - | -
Nitrazepam, Benzalin, Neozepam diffusion extracellular to periplasm | Nitrazepam, Benzalin, Neozepam [extracellular space] <-> Nitrazepam, Benzalin, Neozepam [periplasm] | several | - | - | -
N-Hydroxylated Phenacetin Glucuronide diffusion extracellular to periplasm | N-Hydroxylated Phenacetin Glucuronide [extracellular space] <-> N-Hydroxylated Phenacetin Glucuronide [periplasm] | several | - | - | -
Glucuronate transport in via proton symport N-Hydroxylated Phenacetin Glucuronide, periplasmatic | N-Hydroxylated Phenacetin Glucuronide [periplasm] + proton [periplasm] -> N-Hydroxylated Phenacetin Glucuronide [cytosol] + proton [cytosol] | several | - | - | -
beta-glucuronidase reaction product export N-Hydroxylated Phenacetin, periplasmatic | N-Hydroxylated Phenacetin [cytosol] -> N-Hydroxylated Phenacetin [periplasm] | several | - | - | -
N-Hydroxylated Phenacetin diffusion extracellular to periplasm | N-Hydroxylated Phenacetin [extracellular space] <-> N-Hydroxylated Phenacetin [periplasm] | several | - | - | -
O2 transport in via diffusion, periplasmatic | O2 [periplasm] -> O2 [cytosol] | several | - | - | -
O2 diffusion extracellular to periplasm | O2 [extracellular space] <-> O2 [periplasm] | several | - | - | -
octadecanoate (n-C18:0) diffusion extracellular to periplasm | octadecanoate (n-C18:0) [extracellular space] <-> octadecanoate (n-C18:0) [periplasm] | several | - | - | -
Octadecanoate transport via proton symport, periplasmatic | proton [periplasm] + octadecanoate (n-C18:0) [periplasm] -> proton [cytosol] + octadecanoate (n-C18:0) [cytosol] | several | - | - | -
O-Desmethylepigalantamine Glucuronide diffusion extracellular to periplasm | O-Desmethylepigalantamine Glucuronide [extracellular space] <-> O-Desmethylepigalantamine Glucuronide [periplasm] | several | - | - | -
Glucuronate transport in via proton symport O-Desmethylepigalantamine Glucuronide, periplasmatic | proton [periplasm] + O-Desmethylepigalantamine Glucuronide [periplasm] -> proton [cytosol] + O-Desmethylepigalantamine Glucuronide [cytosol] | several | - | - | -
beta-glucuronidase reaction product export O-Desmethylepigalantamine, periplasmatic | O-Desmethylepigalantamine [cytosol] -> O-Desmethylepigalantamine [periplasm] | several | - | - | -
O-Desmethylepigalantamine diffusion extracellular to periplasm | O-Desmethylepigalantamine [extracellular space] <-> O-Desmethylepigalantamine [periplasm] | several | - | - | -
O-Desmethylgalantamine Glucuronide diffusion extracellular to periplasm | O-Desmethylgalantamine Glucuronide [extracellular space] <-> O-Desmethylgalantamine Glucuronide [periplasm] | several | - | - | -
Glucuronate transport in via proton symport O-Desmethylgalantamine Glucuronide, periplasmatic | proton [periplasm] + O-Desmethylgalantamine Glucuronide [periplasm] -> proton [cytosol] + O-Desmethylgalantamine Glucuronide [cytosol] | several | - | - | -
beta-glucuronidase reaction product export O-Desmethylgalantamine, periplasmatic | O-Desmethylgalantamine [cytosol] -> O-Desmethylgalantamine [periplasm] | several | - | - | -
O-Desmethylgalantamine diffusion extracellular to periplasm | O-Desmethylgalantamine [extracellular space] <-> O-Desmethylgalantamine [periplasm] | several | - | - | -
Etravarine Monohydroxylated Glucuronide (M7) diffusion extracellular to periplasm | Etravarine Monohydroxylated Glucuronide (M7) [extracellular space] <-> Etravarine Monohydroxylated Glucuronide (M7) [periplasm] | several | - | - | -
Glucuronate transport in via proton symport Etravarine Monohydroxylated Glucuronide (M7), periplasmatic | proton [periplasm] + Etravarine Monohydroxylated Glucuronide (M7) [periplasm] -> proton [cytosol] + Etravarine Monohydroxylated Glucuronide (M7) [cytosol] | several | - | - | -
beta-glucuronidase reaction product export Etravarine Monohydroxylated (M1  M2  M3), periplasmatic | Etravarine Monohydroxylated (M1, M2, M3) [cytosol] -> Etravarine Monohydroxylated (M1, M2, M3) [periplasm] | several | - | - | -
Etravarine Monohydroxylated (M1, M2, M3) diffusion extracellular to periplasm | Etravarine Monohydroxylated (M1, M2, M3) [extracellular space] <-> Etravarine Monohydroxylated (M1, M2, M3) [periplasm] | several | - | - | -
Phenobarbital O-Glucuronide diffusion extracellular to periplasm | Phenobarbital O-Glucuronide [extracellular space] <-> Phenobarbital O-Glucuronide [periplasm] | several | - | - | -
Glucuronate transport in via proton symport Phenobarbital O-Glucuronide, periplasmatic | proton [periplasm] + Phenobarbital O-Glucuronide [periplasm] -> proton [cytosol] + Phenobarbital O-Glucuronide [cytosol] | several | - | - | -
beta-glucuronidase reaction product export P-Hydroxyphenobarbital, periplasmatic | P-Hydroxyphenobarbital [cytosol] -> P-Hydroxyphenobarbital [periplasm] | several | - | - | -
P-Hydroxyphenobarbital diffusion extracellular to periplasm | P-Hydroxyphenobarbital [extracellular space] <-> P-Hydroxyphenobarbital [periplasm] | several | - | - | -
phenylacetate diffusion extracellular to periplasm | phenylacetate [extracellular space] <-> phenylacetate [periplasm] | several | - | - | -
phenylacetate transport in via proton symporter, periplasmatic | proton [periplasm] + phenylacetate [periplasm] <-> proton [cytosol] + phenylacetate [cytosol] | several | - | - | -
Lead diffusion extracellular to periplasm | Lead [extracellular space] <-> Lead [periplasm] | several | - | - | -
Lead (Pb+2) ABC transporter, periplasmatic | ATP [cytosol] + Water [cytosol] + Lead [cytosol] -> ADP [cytosol] + proton [cytosol] + Lead [periplasm] + hydrogenphosphate [cytosol] | several | - | - | -
p-Cresol diffusion extracellular to periplasm | p-Cresol [extracellular space] <-> p-Cresol [periplasm] | several | - | - | -
p-cresol transport via proton symport, periplasmatic | proton [periplasm] + p-Cresol [periplasm] <-> proton [cytosol] + p-Cresol [cytosol] | several | - | - | -
Protoheme diffusion extracellular to periplasm | Protoheme [extracellular space] <-> Protoheme [periplasm] | several | - | - | -
Heme transport via ABC system, periplasmatic | ATP [cytosol] + Water [cytosol] + Protoheme [periplasm] -> ADP [cytosol] + proton [cytosol] + Protoheme [cytosol] + hydrogenphosphate [cytosol] | several | - | - | -
L-phenylalanine diffusion extracellular to periplasm | L-phenylalanine [extracellular space] <-> L-phenylalanine [periplasm] | several | - | - | -
L-phenylalanine transport via proton symport, periplasmatic | proton [periplasm] + L-phenylalanine [periplasm] -> proton [cytosol] + L-phenylalanine [cytosol] | several | - | - | -
Transport of L-Phenylalanine  via Diffusion, periplasmatic | L-phenylalanine [periplasm] <-> L-phenylalanine [cytosol] | several | - | - | -
3-(3-Hydroxyphenyl)Propionate Glucuronide diffusion extracellular to periplasm | 3-(3-Hydroxyphenyl)Propionate Glucuronide [extracellular space] <-> 3-(3-Hydroxyphenyl)Propionate Glucuronide [periplasm] | several | - | - | -
Glucuronate transport in via proton symport 3-(3-Hydroxyphenyl)Propionate Glucuronide, periplasmatic | proton [periplasm] + 3-(3-Hydroxyphenyl)Propionate Glucuronide [periplasm] -> proton [cytosol] + 3-(3-Hydroxyphenyl)Propionate Glucuronide [cytosol] | several | - | - | -
beta-glucuronidase reaction product export 3-(3-hydroxyphenyl)propionate, periplasmatic | p-hydroxyphenylpropionic acid [cytosol] -> p-hydroxyphenylpropionic acid [periplasm] | several | - | - | -
p-hydroxyphenylpropionic acid diffusion extracellular to periplasm | p-hydroxyphenylpropionic acid [extracellular space] <-> p-hydroxyphenylpropionic acid [periplasm] | several | - | - | -
Phenacetin Glucuronide diffusion extracellular to periplasm | Phenacetin Glucuronide [extracellular space] <-> Phenacetin Glucuronide [periplasm] | several | - | - | -
Glucuronate transport in via proton symport Phenacetin Glucuronide, periplasmatic | proton [periplasm] + Phenacetin Glucuronide [periplasm] -> proton [cytosol] + Phenacetin Glucuronide [cytosol] | several | - | - | -
Pimelate diffusion extracellular to periplasm | Pimelate [extracellular space] <-> Pimelate [periplasm] | several | - | - | -
pimelate transport via diffusion, reversible, periplasmatic | Pimelate [periplasm] <-> Pimelate [cytosol] | several | - | - | -
phosphate transport via ABC system, periplasmatic | ATP [cytosol] + Water [cytosol] + hydrogenphosphate [periplasm] -> ADP [cytosol] + proton [cytosol] + 2 hydrogenphosphate [cytosol] | several | - | - | -
PIt6b irreversible, periplasmatic | proton [periplasm] + hydrogenphosphate [periplasm] -> proton [cytosol] + hydrogenphosphate [cytosol] | several | - | - | -
PIt7ir, periplasmatic | 3 Sodium [periplasm] + hydrogenphosphate [periplasm] -> 3 Sodium [cytosol] + hydrogenphosphate [cytosol] | several | - | - | -
hydrogenphosphate diffusion extracellular to periplasm | hydrogenphosphate [extracellular space] <-> hydrogenphosphate [periplasm] | several | - | - | -
(R)-Pantothenate diffusion extracellular to periplasm | (R)-Pantothenate [extracellular space] <-> (R)-Pantothenate [periplasm] | several | - | - | -
Pantothenate sodium symporter, periplasmatic | Sodium [periplasm] + (R)-Pantothenate [periplasm] -> Sodium [cytosol] + (R)-Pantothenate [cytosol] | several | - | - | -
Propionate transport via proton symport reversible, periplasmatic | proton [cytosol] + Propionate [cytosol] <-> proton [periplasm] + Propionate [periplasm] | several | - | - | -
propionate diffusion extracellular to periplasm | Propionate [extracellular space] <-> Propionate [periplasm] | several | - | - | -
Diphosphate export via proton symport, periplasmatic | proton [cytosol] + Diphosphate [cytosol] -> proton [periplasm] + Diphosphate [periplasm] | several | - | - | -
Diphosphate diffusion extracellular to periplasm | Diphosphate [extracellular space] <-> Diphosphate [periplasm] | several | - | - | -
Phenylpropanoate diffusion extracellular to periplasm | Phenylpropanoate [extracellular space] <-> Phenylpropanoate [periplasm] | several | - | - | -
3-phenylpropionate transport via proton symport, reversible, periplasmatic | proton [periplasm] + Phenylpropanoate [periplasm] <-> proton [cytosol] + Phenylpropanoate [cytosol] | several | - | - | -
Probenecid Acyl Beta-D-Glucuronide diffusion extracellular to periplasm | Probenecid Acyl Beta-D-Glucuronide [extracellular space] <-> Probenecid Acyl Beta-D-Glucuronide [periplasm] | several | - | - | -
Glucuronate transport in via proton symport Probenecid Acyl Beta-D-Glucuronide, periplasmatic | proton [periplasm] + Probenecid Acyl Beta-D-Glucuronide [periplasm] -> proton [cytosol] + Probenecid Acyl Beta-D-Glucuronide [cytosol] | several | - | - | -
beta-glucuronidase reaction product export Probenecid, periplasmatic | Probenecid [cytosol] -> Probenecid [periplasm] | several | - | - | -
Probenecid diffusion extracellular to periplasm | Probenecid [extracellular space] <-> Probenecid [periplasm] | several | - | - | -
Prontosil Glucuronide diffusion extracellular to periplasm | Prontosil Glucuronide [extracellular space] <-> Prontosil Glucuronide [periplasm] | several | - | - | -
Glucuronate transport in via proton symport Prontosil Glucuronide, periplasmatic | proton [periplasm] + Prontosil Glucuronide [periplasm] -> proton [cytosol] + Prontosil Glucuronide [cytosol] | several | - | - | -
beta-glucuronidase reaction product export Prontosil, periplasmatic | Prontosil [cytosol] -> Prontosil [periplasm] | several | - | - | -
Prontosil diffusion extracellular to periplasm | Prontosil [extracellular space] <-> Prontosil [periplasm] | several | - | - | -
Propranolol Glucuronide diffusion extracellular to periplasm | Propranolol Glucuronide [extracellular space] <-> Propranolol Glucuronide [periplasm] | several | - | - | -
Glucuronate transport in via proton symport Propranolol Glucuronide, periplasmatic | proton [periplasm] + Propranolol Glucuronide [periplasm] -> proton [cytosol] + Propranolol Glucuronide [cytosol] | several | - | - | -
beta-glucuronidase reaction product export Propranolol, periplasmatic | Propranolol [cytosol] -> Propranolol [periplasm] | several | - | - | -
Propranolol diffusion extracellular to periplasm | Propranolol [extracellular space] <-> Propranolol [periplasm] | several | - | - | -
L-proline diffusion extracellular to periplasm | L-proline [extracellular space] <-> L-proline [periplasm] | several | - | - | -
Transport of Proline via Pat4, periplasmatic | L-proline [periplasm] <-> L-proline [cytosol] | several | - | - | -
L-proline transport via ABC system, periplasmatic | ATP [cytosol] + Water [cytosol] + L-proline [periplasm] -> ADP [cytosol] + proton [cytosol] + hydrogenphosphate [cytosol] + L-proline [cytosol] | several | - | - | -
L proline transport in via proton symport, periplasmatic | proton [periplasm] + L-proline [periplasm] -> proton [cytosol] + L-proline [cytosol] | several | - | - | -
Na+/Proline-L Symporter, periplasmatic | Sodium [periplasm] + L-proline [periplasm] -> Sodium [cytosol] + L-proline [cytosol] | several | - | - | -
Paroxetine Mii Glucuronide diffusion extracellular to periplasm | Paroxetine Mii Glucuronide [extracellular space] <-> Paroxetine Mii Glucuronide [periplasm] | several | - | - | -
Glucuronate transport in via proton symport Paroxetine Mii Glucuronide, periplasmatic | proton [periplasm] + Paroxetine Mii Glucuronide [periplasm] -> proton [cytosol] + Paroxetine Mii Glucuronide [cytosol] | several | - | - | -
beta-glucuronidase reaction product export Paroxetine Mii, periplasmatic | Paroxetine Mii [cytosol] -> Paroxetine Mii [periplasm] | several | - | - | -
Paroxetine Mii diffusion extracellular to periplasm | Paroxetine Mii [extracellular space] <-> Paroxetine Mii [periplasm] | several | - | - | -
Paroxetine Mi Glucuronide diffusion extracellular to periplasm | Paroxetine Mi Glucuronide [extracellular space] <-> Paroxetine Mi Glucuronide [periplasm] | several | - | - | -
Glucuronate transport in via proton symport Paroxetine Mi Glucuronide, periplasmatic | proton [periplasm] + Paroxetine Mi Glucuronide [periplasm] -> proton [cytosol] + Paroxetine Mi Glucuronide [cytosol] | several | - | - | -
beta-glucuronidase reaction product export Paroxetine Mi, periplasmatic | Paroxetine Mi [cytosol] -> Paroxetine Mi [periplasm] | several | - | - | -
Paroxetine Mi diffusion extracellular to periplasm | Paroxetine Mi [extracellular space] <-> Paroxetine Mi [periplasm] | several | - | - | -
pitavastatin-glucuronide diffusion extracellular to periplasm | pitavastatin-glucuronide [extracellular space] <-> pitavastatin-glucuronide [periplasm] | several | - | - | -
Glucuronate transport in via proton symport pitavastatin-glucuronide, periplasmatic | proton [periplasm] + pitavastatin-glucuronide [periplasm] -> proton [cytosol] + pitavastatin-glucuronide [cytosol] | several | - | - | -
beta-glucuronidase reaction product export pitavastatin, periplasmatic | pitavastatin [cytosol] -> pitavastatin [periplasm] | several | - | - | -
pitavastatin diffusion extracellular to periplasm | pitavastatin [extracellular space] <-> pitavastatin [periplasm] | several | - | - | -
pravastatin glucuronide diffusion extracellular to periplasm | pravastatin glucuronide [extracellular space] <-> pravastatin glucuronide [periplasm] | several | - | - | -
Glucuronate transport in via proton symport pravastatin glucuronide, periplasmatic | proton [periplasm] + pravastatin glucuronide [periplasm] -> proton [cytosol] + pravastatin glucuronide [cytosol] | several | - | - | -
beta-glucuronidase reaction product export pravastatin, periplasmatic | pravastatin [cytosol] -> pravastatin [periplasm] | several | - | - | -
pravastatin diffusion extracellular to periplasm | pravastatin [extracellular space] <-> pravastatin [periplasm] | several | - | - | -
Pyridoxamine diffusion extracellular to periplasm | Pyridoxamine [extracellular space] <-> Pyridoxamine [periplasm] | several | - | - | -
Pyridoxamine transport via ECF transporter, periplasmatic | ATP [cytosol] + Water [cytosol] + Pyridoxamine [periplasm] -> ADP [cytosol] + proton [cytosol] + hydrogenphosphate [cytosol] + Pyridoxamine [cytosol] | several | - | - | -
Pyridoxine diffusion extracellular to periplasm | Pyridoxine [extracellular space] <-> Pyridoxine [periplasm] | several | - | - | -
Pyridoxine transport via ECF transporter, periplasmatic | ATP [cytosol] + Water [cytosol] + Pyridoxine [periplasm] -> ADP [cytosol] + proton [cytosol] + hydrogenphosphate [cytosol] + Pyridoxine [cytosol] | several | - | - | -
Pyridoxal diffusion extracellular to periplasm | Pyridoxal [extracellular space] <-> Pyridoxal [periplasm] | several | - | - | -
Pyridoxal transport via ECF transporter, periplasmatic | ATP [cytosol] + Water [cytosol] + Pyridoxal [periplasm] -> ADP [cytosol] + proton [cytosol] + hydrogenphosphate [cytosol] + Pyridoxal [cytosol] | several | - | - | -
Ubiquinone-8 diffusion extracellular to periplasm | Ubiquinone-8 [extracellular space] <-> Ubiquinone-8 [periplasm] | several | - | - | -
Lactam N-Glucuronide Of R406 diffusion extracellular to periplasm | Lactam N-Glucuronide Of R406 [extracellular space] <-> Lactam N-Glucuronide Of R406 [periplasm] | several | - | - | -
Glucuronate transport in via proton symport Lactam N-Glucuronide Of R406, periplasmatic | proton [periplasm] + Lactam N-Glucuronide Of R406 [periplasm] -> proton [cytosol] + Lactam N-Glucuronide Of R406 [cytosol] | several | - | - | -
beta-glucuronidase reaction product export R406, periplasmatic | R406 [cytosol] -> R406 [periplasm] | several | - | - | -
R406 diffusion extracellular to periplasm | R406 [extracellular space] <-> R406 [periplasm] | several | - | - | -
Glucuronide R529 diffusion extracellular to periplasm | Glucuronide R529 [extracellular space] <-> Glucuronide R529 [periplasm] | several | - | - | -
Glucuronate transport in via proton symport Glucuronide R529, periplasmatic | proton [periplasm] + Glucuronide R529 [periplasm] -> proton [cytosol] + Glucuronide R529 [cytosol] | several | - | - | -
beta-glucuronidase reaction product export R529, periplasmatic | R529 [cytosol] -> R529 [periplasm] | several | - | - | -
R529 diffusion extracellular to periplasm | R529 [extracellular space] <-> R529 [periplasm] | several | - | - | -
R788 (Fostamatinib) diffusion extracellular to periplasm | R788 (Fostamatinib) [extracellular space] <-> R788 (Fostamatinib) [periplasm] | several | - | - | -
regorafenib-N-?î?Ö-glucuronide diffusion extracellular to periplasm | regorafenib-N-ß-glucuronide [extracellular space] <-> regorafenib-N-ß-glucuronide [periplasm] | several | - | - | -
Glucuronate transport in via proton symport regorafenib-glucuronide, periplasmatic | proton [periplasm] + regorafenib-N-ß-glucuronide [periplasm] -> proton [cytosol] + regorafenib-N-ß-glucuronide [cytosol] | several | - | - | -
beta-glucuronidase reaction product export regorafenib, periplasmatic | Regorafenib [cytosol] -> Regorafenib [periplasm] | several | - | - | -
Regorafenib diffusion extracellular to periplasm | Regorafenib [extracellular space] <-> Regorafenib [periplasm] | several | - | - | -
Repaglinide Acyl-Beta-D-Glucuronide diffusion extracellular to periplasm | Repaglinide Acyl-Beta-D-Glucuronide [extracellular space] <-> Repaglinide Acyl-Beta-D-Glucuronide [periplasm] | several | - | - | -
Glucuronate transport in via proton symport Repaglinide Acyl-Beta-D-Glucuronide, periplasmatic | proton [periplasm] + Repaglinide Acyl-Beta-D-Glucuronide [periplasm] -> proton [cytosol] + Repaglinide Acyl-Beta-D-Glucuronide [cytosol] | several | - | - | -
beta-glucuronidase reaction product export Repaglinide, periplasmatic | Repaglinide [cytosol] -> Repaglinide [periplasm] | several | - | - | -
Repaglinide diffusion extracellular to periplasm | Repaglinide [extracellular space] <-> Repaglinide [periplasm] | several | - | - | -
Riboflavin diffusion extracellular to periplasm | Riboflavin [extracellular space] <-> Riboflavin [periplasm] | several | - | - | -
riboflavin transport in via proton symport reversible, periplasmatic | proton [periplasm] + Riboflavin [periplasm] <-> proton [cytosol] + Riboflavin [cytosol] | several | - | - | -
D-ribose diffusion extracellular to periplasm | D-ribose [extracellular space] <-> D-ribose [periplasm] | several | - | - | -
D-ribose transport via ABC system, periplasmatic | ATP [cytosol] + Water [cytosol] + D-ribose [periplasm] -> ADP [cytosol] + proton [cytosol] + hydrogenphosphate [cytosol] + D-ribose [cytosol] | several | 3.6.3.17 | - | -
D-ribose transport out via ABC system, periplasmatic | ATP [cytosol] + Water [cytosol] + D-ribose [cytosol] -> ADP [cytosol] + proton [cytosol] + hydrogenphosphate [cytosol] + D-ribose [periplasm] | several | - | - | -
SKF 104557 Carbamyl Glucuronide diffusion extracellular to periplasm | SKF 104557 Carbamyl Glucuronide [extracellular space] <-> SKF 104557 Carbamyl Glucuronide [periplasm] | several | - | - | -
Glucuronate transport in via proton symport SKF 104557 Carbamyl Glucuronide, periplasmatic | proton [periplasm] + SKF 104557 Carbamyl Glucuronide [periplasm] -> proton [cytosol] + SKF 104557 Carbamyl Glucuronide [cytosol] | several | - | - | -
beta-glucuronidase reaction product export SKF 104557  (N-Despropyl Ropinirole), periplasmatic | SKF 104557 (N-Despropyl Ropinirole) [cytosol] -> SKF 104557 (N-Despropyl Ropinirole) [periplasm] | several | - | - | -
SKF 104557  (N-Despropyl Ropinirole) diffusion extracellular to periplasm | SKF 104557 (N-Despropyl Ropinirole) [extracellular space] <-> SKF 104557 (N-Despropyl Ropinirole) [periplasm] | several | - | - | -
SKF 96990 Glucuronide diffusion extracellular to periplasm | SKF 96990 Glucuronide [extracellular space] <-> SKF 96990 Glucuronide [periplasm] | several | - | - | -
Glucuronate transport in via proton symport SKF 96990 Glucuronide, periplasmatic | proton [periplasm] + SKF 96990 Glucuronide [periplasm] -> proton [cytosol] + SKF 96990 Glucuronide [cytosol] | several | - | - | -
beta-glucuronidase reaction product export SKF 96990, periplasmatic | SKF 96990 [cytosol] -> SKF 96990 [periplasm] | several | - | - | -
SKF 96990 diffusion extracellular to periplasm | SKF 96990 [extracellular space] <-> SKF 96990 [periplasm] | several | - | - | -
SKF 89124 Glucuronide diffusion extracellular to periplasm | SKF 89124 Glucuronide [extracellular space] <-> SKF 89124 Glucuronide [periplasm] | several | - | - | -
Glucuronate transport in via proton symport SKF 89124 Glucuronide, periplasmatic | proton [periplasm] + SKF 89124 Glucuronide [periplasm] -> proton [cytosol] + SKF 89124 Glucuronide [cytosol] | several | - | - | -
beta-glucuronidase reaction product export Hydroxy Ropinirole, periplasmatic | Hydroxy Ropinirole [cytosol] -> Hydroxy Ropinirole [periplasm] | several | - | - | -
Hydroxy Ropinirole diffusion extracellular to periplasm | Hydroxy Ropinirole [extracellular space] <-> Hydroxy Ropinirole [periplasm] | several | - | - | -
rosuvastatin-glucuronide diffusion extracellular to periplasm | rosuvastatin-glucuronide [extracellular space] <-> rosuvastatin-glucuronide [periplasm] | several | - | - | -
Glucuronate transport in via proton symport rosuvastatin-glucuronide, periplasmatic | proton [periplasm] + rosuvastatin-glucuronide [periplasm] -> proton [cytosol] + rosuvastatin-glucuronide [cytosol] | several | - | - | -
beta-glucuronidase reaction product export rosuvastatin, periplasmatic | rosuvastatin [cytosol] -> rosuvastatin [periplasm] | several | - | - | -
rosuvastatin diffusion extracellular to periplasm | rosuvastatin [extracellular space] <-> rosuvastatin [periplasm] | several | - | - | -
R-6-Hydroxywarfarin Glucuronate diffusion extracellular to periplasm | R-6-Hydroxywarfarin Glucuronate [extracellular space] <-> R-6-Hydroxywarfarin Glucuronate [periplasm] | several | - | - | -
Glucuronate transport in via proton symport R-6-Hydroxywarfarin Glucuronate, periplasmatic | R-6-Hydroxywarfarin Glucuronate [periplasm] + proton [periplasm] -> R-6-Hydroxywarfarin Glucuronate [cytosol] + proton [cytosol] | several | - | - | -
beta-glucuronidase reaction product export R-6-Hydroxywarfarin, periplasmatic | R-6-Hydroxywarfarin [cytosol] -> R-6-Hydroxywarfarin [periplasm] | several | - | - | -
R-6-Hydroxywarfarin diffusion extracellular to periplasm | R-6-Hydroxywarfarin [extracellular space] <-> R-6-Hydroxywarfarin [periplasm] | several | - | - | -
R-7-Hydroxy Warfarin Glucuronate diffusion extracellular to periplasm | R-7-Hydroxy Warfarin Glucuronate [extracellular space] <-> R-7-Hydroxy Warfarin Glucuronate [periplasm] | several | - | - | -
Glucuronate transport in via proton symport R-7-Hydroxy Warfarin Glucuronate, periplasmatic | R-7-Hydroxy Warfarin Glucuronate [periplasm] + proton [periplasm] -> R-7-Hydroxy Warfarin Glucuronate [cytosol] + proton [cytosol] | several | - | - | -
beta-glucuronidase reaction product export R-7-Hydroxywarfarin, periplasmatic | R-7-Hydroxywarfarin [cytosol] -> R-7-Hydroxywarfarin [periplasm] | several | - | - | -
R-7-Hydroxywarfarin diffusion extracellular to periplasm | R-7-Hydroxywarfarin [extracellular space] <-> R-7-Hydroxywarfarin [periplasm] | several | - | - | -
R-8-Hydroxywarfarin Glucuronate diffusion extracellular to periplasm | R-8-Hydroxywarfarin Glucuronate [extracellular space] <-> R-8-Hydroxywarfarin Glucuronate [periplasm] | several | - | - | -
Glucuronate transport in via proton symport R-8-Hydroxywarfarin Glucuronate, periplasmatic | R-8-Hydroxywarfarin Glucuronate [periplasm] + proton [periplasm] -> R-8-Hydroxywarfarin Glucuronate [cytosol] + proton [cytosol] | several | - | - | -
beta-glucuronidase reaction product export R-8-Hydroxywarfarin, periplasmatic | R-8-Hydroxywarfarin [cytosol] -> R-8-Hydroxywarfarin [periplasm] | several | - | - | -
R-8-Hydroxywarfarin diffusion extracellular to periplasm | R-8-Hydroxywarfarin [extracellular space] <-> R-8-Hydroxywarfarin [periplasm] | several | - | - | -
Salicin diffusion extracellular to periplasm | Salicin [extracellular space] <-> Salicin [periplasm] | several | - | - | -
salicin transport via PEP:Pyr PTS, periplasmatic | Phosphoenolpyruvate [cytosol] + Salicin [periplasm] -> Pyruvate [cytosol] + Salicin 6-phosphate [cytosol] | several | - | - | -
D-glucitol diffusion extracellular to periplasm | D-glucitol [extracellular space] <-> D-glucitol [periplasm] | several | - | - | -
D sorbitol transport via PEPPyr PTS, periplasmatic | Phosphoenolpyruvate [cytosol] + D-glucitol [periplasm] -> Pyruvate [cytosol] + D-Sorbitol 6-phosphate [cytosol] | several | - | - | -
beta-glucuronidase reaction product export Sb-611855 (Intermediate Of M3), periplasmatic | Sb-611855 (Intermediate Of M3) [cytosol] -> Sb-611855 (Intermediate Of M3) [periplasm] | several | - | - | -
Sb-611855 (Intermediate Of M3) diffusion extracellular to periplasm | Sb-611855 (Intermediate Of M3) [extracellular space] <-> Sb-611855 (Intermediate Of M3) [periplasm] | several | - | - | -
beta-glucuronidase reaction product export Sb_Y (Intermediate Of M4), periplasmatic | Sb_Y (Intermediate Of M4) [cytosol] -> Sb_Y (Intermediate Of M4) [periplasm] | several | - | - | -
Sb_Y (Intermediate Of M4) diffusion extracellular to periplasm | Sb_Y (Intermediate Of M4) [extracellular space] <-> Sb_Y (Intermediate Of M4) [periplasm] | several | - | - | -
SCH 488128 diffusion extracellular to periplasm | SCH 488128 [extracellular space] <-> SCH 488128 [periplasm] | several | - | - | -
Glucuronate transport in via proton symport SCH 488128, periplasmatic | proton [periplasm] + SCH 488128 [periplasm] -> proton [cytosol] + SCH 488128 [cytosol] | several | - | - | -

Subsystem: Transport, periplasmatic